A KEGG organism pathway
Organism: Mycobacterium tuberculosis variant microti (Prokaryotes > Bacteria > Actinomycetota > Mycobacterium)
The steps and any description are KEGG's general ones. This genome's genes are matched to them by orthology.

Reaction sequence 1 (genes listed for only part of it):
(1) Sulfur-carrier protein => Adenylyl-[sulfur-carrier protein]. Reaction R07459. No gene is listed for this step.
(2) Adenylyl-[sulfur-carrier protein] => Thiocarboxy-[sulfur-carrier protein]. Reaction R07461. No gene is listed for this step.
(3) New starting compound: Glycine => Iminoglycine. Glycine + Oxygen <=> Iminoglycine + Hydrogen peroxide (R07463, EC 1.4.3.19). Catalysed by glycine oxidase: RN08_0466.
(4) 1-Deoxy-D-xylulose 5-phosphate + Iminoglycine + Thiocarboxy-[sulfur-carrier protein] => 2-[(2R,5Z)-2-Carboxy-4-methylthiazol-5(2H)-ylidene]ethyl phosphate. 1-Deoxy-D-xylulose 5-phosphate + Iminoglycine + Thiocarboxy-[sulfur-carrier protein] <=> 2-[(2R,5Z)-2-Carboxy-4-methylthiazol-5(2H)-ylidene]ethyl phosphate + Sulfur-carrier protein + 2 H2O (R10247, EC 2.8.1.10). Catalysed by thiazole synthase: RN08_0468.
(5) 2-[(2R,5Z)-2-Carboxy-4-methylthiazol-5(2H)-ylidene]ethyl phosphate => 2-(2-Carboxy-4-methylthiazol-5-yl)ethyl phosphate. Reaction R09977. No gene is listed for this step.
(6) New starting compound: Aminoimidazole ribotide => 4-Amino-2-methyl-5-(phosphooxymethyl)pyrimidine. Aminoimidazole ribotide + S-Adenosyl-L-methionine <=> 4-Amino-2-methyl-5-(phosphooxymethyl)pyrimidine + 5'-Deoxyadenosine + L-Methionine + Formate + CO (R03472, EC 4.1.99.17). Catalysed by phosphomethylpyrimidine synthase: RN08_0474.
(7) 4-Amino-2-methyl-5-(phosphooxymethyl)pyrimidine => 4-Amino-5-hydroxymethyl-2-methylpyrimidine diphosphate. ATP + 4-Amino-2-methyl-5-(phosphooxymethyl)pyrimidine <=> ADP + 4-Amino-5-hydroxymethyl-2-methylpyrimidine diphosphate (R04509, EC 2.7.4.7). Catalysed by hydroxymethylpyrimidine/phosphomethylpyrimidine kinase: RN08_0473.
(8) 4-Amino-5-hydroxymethyl-2-methylpyrimidine diphosphate + 2-(2-Carboxy-4-methylthiazol-5-yl)ethyl phosphate => Thiamin monophosphate. 4-Amino-5-hydroxymethyl-2-methylpyrimidine diphosphate + 2-(2-Carboxy-4-methylthiazol-5-yl)ethyl phosphate <=> Thiamin monophosphate + Diphosphate + CO2 (R10712, EC 2.5.1.3). Catalysed by thiamine-phosphate pyrophosphorylase: RN08_0465.
(9) Thiamin monophosphate => Thiamin diphosphate. ATP + Thiamin monophosphate <=> ADP + Thiamin diphosphate (R00617, EC 2.7.4.16). Catalysed by thiamine-monophosphate kinase: RN08_3285.

Reaction sequence 2 (genes listed for only part of it):
(1) 5-(2-Hydroxyethyl)-4-methylthiazole => 4-Methyl-5-(2-phosphooxyethyl)thiazole. Reaction R04448. No gene is listed for this step.
(2) New starting compound: 4-Amino-5-hydroxymethyl-2-methylpyrimidine => 4-Amino-2-methyl-5-(phosphooxymethyl)pyrimidine. ATP + 4-Amino-5-hydroxymethyl-2-methylpyrimidine <=> ADP + 4-Amino-2-methyl-5-(phosphooxymethyl)pyrimidine (R03471, EC 2.7.1.49). Catalysed by hydroxymethylpyrimidine/phosphomethylpyrimidine kinase: RN08_0473.
(3) 4-Amino-2-methyl-5-(phosphooxymethyl)pyrimidine => 4-Amino-5-hydroxymethyl-2-methylpyrimidine diphosphate. Reaction R04509 (RN08_0473), as in step 7 of reaction sequence 1.
(4) 4-Amino-5-hydroxymethyl-2-methylpyrimidine diphosphate + 4-Methyl-5-(2-phosphooxyethyl)thiazole => Thiamin monophosphate. 4-Amino-5-hydroxymethyl-2-methylpyrimidine diphosphate + 4-Methyl-5-(2-phosphooxyethyl)thiazole <=> Diphosphate + Thiamin monophosphate (R03223, EC 2.5.1.3). Catalysed by thiamine-phosphate pyrophosphorylase: RN08_0465.

Further reactions:
* Thiamin monophosphate => Thiamine. Thiamin monophosphate + H2O <=> Thiamine + Orthophosphate (R02135, EC 3.1.3.100). Catalysed by ribosome biogenesis GTPase / thiamine phosphate phosphatase: RN08_3565.
* Thiamin diphosphate => Thiamin monophosphate. Thiamin diphosphate + H2O <=> Thiamin monophosphate + Orthophosphate (R00615, EC 3.6.1.-). Catalysed by ribosome biogenesis GTPase / thiamine phosphate phosphatase: RN08_3565.
* Thiamin diphosphate => Thiamin triphosphate. Thiamin diphosphate + ADP <=> Thiamin triphosphate + AMP (R11319, EC 2.7.4.3). Catalysed by adenylate kinase: RN08_0814.
* D-Glyceraldehyde 3-phosphate + Pyruvate => 1-Deoxy-D-xylulose 5-phosphate. Pyruvate + D-Glyceraldehyde 3-phosphate <=> 1-Deoxy-D-xylulose 5-phosphate + CO2 (R05636, EC 2.2.1.7). Catalysed by 1-deoxy-D-xylulose-5-phosphate synthase: RN08_2967, RN08_3728.
* [Enzyme]-cysteine + L-Cysteine => [Enzyme]-S-sulfanylcysteine. [Enzyme]-cysteine + L-Cysteine <=> [Enzyme]-S-sulfanylcysteine + L-Alanine (R07460, EC 2.8.1.7). Catalysed by cysteine desulfurase: RN08_3335.

Name of this pathway: Thiamine metabolism - Mycobacterium tuberculosis variant microti
KEGG pathway mmic00730
Class: Metabolism > Metabolism of cofactors and vitamins
